One subsystem of AGORA2 Helicobacter pylori Hp P 4, a genome-scale metabolic model of Helicobacter pylori Hp P 4, version 2.01: 8 reactions and 10 genes.
Reactions are grouped by the subsystem they have in other AGORA2 strains.

reaction | equation | compartment | EC | gene rule | PMID
D-Fructose 1-Phosphate D-Glyceraldehyde-3-Phosphate-Lyase | D-Fructose 1-phosphate ⇌ Dihydroxyacetone phosphate + D-Glyceraldehyde | cytoplasm | 4.1.2.13 | AYS44_RS01800 | -
Mannose-1-Phosphate Guanylyltransferase (GDP) | GDP + H+ + D-Mannose 1-phosphate → GDP-alpha-D-mannose(2-) + phosphate | cytoplasm | 2.7.7.22 | AYS44_RS01145 or AYS44_RS01145 | -
GDP-D-Mannose Dehydratase | GDP-alpha-D-mannose(2-) → GDP-4-dehydro-6-deoxy-alpha-D-mannose(2-) + H2O | cytoplasm | 4.2.1.47 | AYS44_RS01150 or WP_000659879.1 | -
GDP-L-Fucose Synthase | GDP-4-dehydro-6-deoxy-alpha-D-mannose(2-) + H+ + NADPH → GDP-L-fucose(2-) + NADP+ | cytoplasm | 1.1.1.271 | AYS44_RS01155 | -
Phosphomannomutase | D-Mannose 1-phosphate ⇌ D-Mannose 6-phosphate | cytoplasm | 5.4.2.8 | AYS44_RS07340 | -
Mannose-6-Phosphate Isomerase | D-Mannose 6-phosphate ⇌ D-Fructose 6-phosphate | cytoplasm | 5.3.1.8 | AYS44_RS01145 | -
salicylaldehyde:NAD+ oxidoreductase | H2O + NAD+ + Salicylaldehyde ⇌ 2 H+ + NADH + Salicylic acid, o-Hydroxybenzoic acid | cytoplasm | - | AYS44_RS06875 or WP_000860975.1 | -
xylose isomerase | D-glucose ⇌ D-Fructose | cytoplasm | 5.3.1.5 | AYS44_RS06760 or WP_000957647.1 | -

Genes: AYS44_RS01800, AYS44_RS01155, AYS44_RS01150, WP_000659879.1, AYS44_RS01145, AYS44_RS07340, AYS44_RS06875, WP_000860975.1, AYS44_RS06760, WP_000957647.1

Subsystem: Fructose and mannose metabolism